Ubiquinone and other terpenoid-quinone biosynthesis in an organism or community that the file does not name
Subsystem of Carnobacterium_0 (cgj-tang/MAMBO_MCMC_run), a genome-scale metabolic model of an organism or community that the file does not name. It holds 7 reactions.
The model file names no subsystems; reactions are grouped by the subsystem or pathway that their identifiers have in BiGG, VMH, KEGG or MetaCyc, so a group may be only a fragment of its pathway.

1. chorismate pyruvate-lyase (4-hydroxybenzoate-forming) (rxn00966_c0), EC 4.1.3.40
   Chorismate → Pyruvate + 4-Hydroxybenzoate  (cytosol_0)
   Genes: unknown gene

2. Hydroxybenzoate octaprenyltransferase (rxn03893_c0), EC 2.5.1.-, 2.5.1.39
   4-Hydroxybenzoate + Farnesylfarnesylgeraniol → PPi + 3-Octaprenyl-4-hydroxybenzoate  (cytosol_0)
   Genes: unknown gene

3. Octaprenyl-hydroxybenzoate decarboxylase (rxn03393_c0), EC 4.1.1.-
   H+ + 3-Octaprenyl-4-hydroxybenzoate → CO2 + 2-Octaprenylphenol  (cytosol_0)
   Genes: unknown gene

4. rxn03397_c0, EC 2.1.1.201
   S-Adenosyl-L-methionine + 2-Octaprenyl-6-methoxy-1,4-benzoquinone → S-Adenosyl-homocysteine + H+ + 2-Octaprenyl-3-methyl-6-methoxy-1,4-benzoquinone  (cytosol_0)
   Genes: unknown gene

5. 2-Octaprenyl-3-methyl-6-methoxy-1,4-benzoquinone ,NADPH2:oxygen (rxn04139_c0), EC 1.14.13.-
   NADPH + O2 + 2-Octaprenyl-3-methyl-6-methoxy-1,4-benzoquinone → H2O + NADP + 2-Octaprenyl-3-methyl-5-hydroxy-6-methoxy-1,4-benzoquinone  (cytosol_0)
   Genes: unknown gene

6. 3-demethylubiquinone-9 3-o-methyltransferase (rxn11946_c0), EC 2.1.1.64
   S-Adenosyl-L-methionine + 2-Octaprenyl-3-methyl-5-hydroxy-6-methoxy-1,4-benzoquinone → S-Adenosyl-homocysteine + Ubiquinone-8  (cytosol_0)
   Genes: unknown gene

7. 2-octaprenyl-6-hydroxyphenol methylase (rxn03395_c0), EC 2.1.1.222
   S-Adenosyl-L-methionine + 2-Octaprenyl-6-hydroxyphenol → S-Adenosyl-homocysteine + H+ + 2-Octaprenyl-6-methoxyphenol  (cytosol_0)
   Genes: unknown gene